reductive acetyl coenzyme A pathway I (homoacetogenic bacteria) in an organism or community that the file does not name
Subsystem of Negativibacillus_faecipullorum_corn_gapFilled_adapted (ParkinsonLab/Chicken_microbiome), a genome-scale metabolic model of an organism or community that the file does not name. It holds 3 reactions and 2 genes.

1. Formate:tetrahydrofolate ligase (ADP-forming) (rxn00690_c0), EC 6.3.4.3
   ATP + Tetrahydrofolate + Formate -> Phosphate + ADP + 10-Formyltetrahydrofolate  (cytosol)
   Genes: k141_1525_813_2042
   KEGG R00943; MetaNetX MNXR99672

2. 5,10-Methenyltetrahydrofolate 5-hydrolase(decyclizing) (rxn01211_c0), EC 3.5.4.9
   H2O + 5-10-Methenyltetrahydrofolate <-> H+ + 10-Formyltetrahydrofolate  (cytosol)
   Genes: k141_1539_2856_2086
   KEGG R01655; MetaNetX MNXR101748

3. 5,10-methylenetetrahydrofolate:NADP+ oxidoreductase (rxn00907_c0), EC 1.5.1.5
   NADP + 5-10-Methylenetetrahydrofolate <-> NADPH + 5-10-Methenyltetrahydrofolate  (cytosol)
   Genes: k141_1539_2856_2086
   KEGG R01220; MetaNetX MNXR101749

Genes: k141_1525_813_2042, k141_1539_2856_2086